# Lysosome - Streptococcus pneumoniae Hungary19A 6 (serotype 19A)
KEGG pathway spv04142
Organism: Streptococcus pneumoniae Hungary19A 6 (serotype 19A) (Prokaryotes > Bacteria > Bacilli > Streptococcus)
Derived from the reference map by orthology, which does not show that the pathway is active here.
Class: Cellular Processes > Transport and catabolism

Genes
- SPH_2339: FucA [K01206; EC 3.2.1.51]
- SPH_0164: beta-N-acetylhexosaminidase [K12373; EC 3.2.1.52]
- SPH_2334: N-acetyl-beta-D-glucosaminidase [K12373; EC 3.2.1.52]
- SPH_1468: sialidase [K01186; EC 3.2.1.18]
- SPH_1797: neuraminidase [K01186; EC 3.2.1.18]
- SPH_1923: sulfatase-modifying factor 1 (C-alpha-formyglycine-generating enzyme 1) [K13444; EC 1.8.3.7]
